KBase model GCF_000008465.1: Pyrimidine metabolism
Organism: Idiomarina loihiensis L2TR
43 reactions and 32 genes.
The model file names no subsystems; reactions are grouped by the subsystem or pathway that their identifiers have in BiGG, VMH, KEGG or MetaCyc, so a group may be only a fragment of its pathway.

reaction | equation | compartment | EC | gene rule | PMID
rxn00364_c0: ATP:CMP phosphotransferase | ATP + CMP + H+ <=> ADP + CDP | cytosol | 2.7.4.14, 2.7.4.25 | cmk | -
rxn06076_c0: 2'-Deoxycytidine diphosphate:oxidized-thioredoxin 2'-oxidoreductase | CDP + trdrd => H2O + dCDP + trdox | cytosol | 1.17.4.1 | nrdB or nrdA | -
rxn01673_c0: ATP:dCDP phosphotransferase | ATP + dCDP <=> ADP + dCTP | cytosol | 2.7.4.6 | ndk | -
rxn01672_c0: dCTP aminohydrolase | H2O + H+ + dCTP => NH3 + dUTP | cytosol | 3.5.4.13 | dcd | -
rxn01678_c0: ATP:dUDP phosphotransferase | ATP + dUDP <=> ADP + dUTP | cytosol | 2.7.4.6 | ndk | -
rxn01519_c0: dUTP nucleotidohydrolase | H2O + dUTP => PPi + 2 H+ + dUMP | cytosol | 3.6.1.19, 3.6.1.23 | dut | -
rxn01518_c0: ATP:deoxyuridine 5'-phosphotransferase | ATP + Deoxyuridine <=> ADP + H+ + dUMP | cytosol | 2.7.1.21 | IL_RS01845 | -
rxn01521_c0: 2'-Deoxyuridine 5'-monophosphate phosphohydrolase | H2O + dUMP => Phosphate + Deoxyuridine | cytosol | 3.1.3.5 | IL_RS08525 or surE | -
rxn01799_c0: deoxyuridine:orthophosphate 2-deoxy-D-ribosyltransferase | Phosphate + Deoxyuridine <=> Uracil + deoxyribose-1-phosphate | cytosol | 2.4.2.1, 2.4.2.23, 2.4.2.3 | deoD | -
rxn00776_c0: uracil hydro-lyase (adding D-ribose 5-phosphate;pseudouridine-5'-phosphate-forming) | Uracil + ribose-5-phosphate => H2O + Pseudouridine 5'-phosphate | cytosol | 3.2.-.-, 4.2.1.70 | (truB and truA) or (IL_RS06725 and rluB and IL_RS11410 and rluD and rluC) | -
rxn01146_c0: thymidine:phosphate deoxy-alpha-D-ribosyltransferase | Phosphate + Thymidine <=> Thymine + deoxyribose-1-phosphate | cytosol | 2.4.2.2, 2.4.2.4 | deoA | -
rxn01520_c0: 5,10-Methylenetetrahydrofolate:dUMP C-methyltransferase | 5-10-Methylenetetrahydrofolate + dUMP => dTMP + Dihydrofolate | cytosol | 2.1.1.45 | IL_RS02575 | -
rxn01145_c0: Thymidylate 5'-phosphohydrolase | H2O + dTMP => Phosphate + Thymidine | cytosol | 3.1.3.35, 3.1.3.5 | IL_RS08525 | -
rxn01143_c0: ATP:thymidine 5'-phosphotransferase | ATP + Thymidine <=> ADP + H+ + dTMP | cytosol | 2.7.1.21 | IL_RS01845 | -
rxn01513_c0: ATP:dTMP phosphotransferase | ATP + H+ + dTMP <=> ADP + dTDP | cytosol | 2.7.4.12, 2.7.4.13, 2.7.4.9 | tmk | -
rxn01512_c0: ATP:dTDP phosphotransferase | ATP + dTDP <=> ADP + TTP | cytosol | 2.7.4.6 | ndk | -
rxn01219_c0: ATP:dCMP phosphotransferase | ATP + H+ + dCMP <=> ADP + dCDP | cytosol | 2.7.4.14, 2.7.4.25 | cmk | -
rxn05289_c0: NADPH:oxidized-thioredoxin oxidoreductase | NADPH + H+ + trdox <=> NADP + trdrd | cytosol | 1.6.4.5, 1.8.1.9 | trxB | -
rxn05235_c0: 2'-Deoxyuridine 5'-triphosphate:oxydized-thioredoxin 2'-oxidoreductase | CTP + trdrd => H2O + dCTP + trdox | cytosol | 1.17.4.2 | nrdD | -
rxn05236_c0: 2'-Deoxyuridine 5'-triphosphate:oxydized-thioredoxin 2'-oxidoreductase | UTP + trdrd => H2O + dUTP + trdox | cytosol | 1.17.4.2 | nrdD | -
rxn06075_c0: 2'-Deoxyuridine 5'-diphosphate:oxidized-thioredoxin 2'-oxidoreductase | UDP + trdrd => H2O + dUDP + trdox | cytosol | 1.17.4.1 | nrdB or nrdA | -
rxn00409_c0: ATP:CDP phosphotransferase | ATP + CDP <=> ADP + CTP | cytosol | 2.7.4.6 | ndk | -
rxn00410_c0: UTP:ammonia ligase(ADP-forming) | ATP + NH3 + UTP <=> ADP + Phosphate + CTP + 2 H+ | cytosol | 6.3.4.2 | IL_RS03930 | -
rxn00407_c0: CTP aminohydrolase | H2O + CTP + H+ => NH3 + UTP | cytosol | 3.5.4.13 | dcd | -
rxn00412_c0: UTP:L-glutamine amido-ligase (ADP-forming) | H2O + ATP + L-Glutamine + UTP => ADP + Phosphate + L-Glutamate + CTP + 2 H+ | cytosol | 6.3.4.2 | IL_RS03930 | -
rxn00368_c0: UTP:cytidine 5'-phosphotransferase | UTP + Cytidine <=> UDP + CMP + H+ | cytosol | 2.7.1.48 | udk | -
rxn00117_c0: ATP:UDP phosphotransferase | ATP + UDP <=> ADP + UTP | cytosol | 2.7.4.6 | ndk | -
rxn01218_c0: 2'-Deoxycytidine 5'-monophosphate phosphohydrolase | H2O + dCMP => Phosphate + Deoxycytidine | cytosol | 3.1.3.-, 3.1.3.5 | IL_RS08525 | -
rxn01362_c0: Orotidine-5'-phosphate:diphosphate phospho-alpha-D-ribosyl-transferase | PRPP + Orotate => PPi + H+ + Orotidylic acid | cytosol | 2.4.2.10 | pyrE | -
rxn00710_c0: orotidine-5'-phosphate carboxy-lyase (UMP-forming) | H+ + Orotidylic acid => CO2 + UMP | cytosol | 4.1.1.23 | pyrF | -
rxn00708_c0: Uridine 5'-monophosphate phosphohydrolase | H2O + UMP => Phosphate + Uridine | cytosol | 3.1.3.5 | IL_RS08525 | -
rxn00713_c0: GTP:uridine 5'-phosphotransferase | GTP + Uridine <=> GDP + H+ + UMP | cytosol | 2.7.1.48 | udk | -
rxn00709_c0: ATP:uridine 5'-phosphotransferase | ATP + Uridine <=> ADP + H+ + UMP | cytosol | 2.7.1.48 | udk | -
rxn00715_c0: ITP:uridine 5'-phosphotransferase | ITP + Uridine <=> H+ + IDP + UMP | cytosol | 2.7.1.48 | udk | -
rxn00707_c0: ITP:cytidine 5'-phosphotransferase | ITP + Cytidine <=> CMP + H+ + IDP | cytosol | 2.7.1.48 | cmk | -
rxn00119_c0: ATP:UMP phosphotransferase | ATP + H+ + UMP => ADP + UDP | cytosol | 2.7.4.14, 2.7.4.22, 2.7.4.4 | - | -
rxn01465_c0: (S)-Dihydroorotate amidohydrolase | H2O + S-Dihydroorotate <=> H+ + N-Carbamoyl-L-aspartate | cytosol | 3.5.2.3 | pyrC | -
rxn00363_c0: Cytidine-5'-monophosphate phosphohydrolase | H2O + CMP => Phosphate + Cytidine | cytosol | 3.1.3.5, 3.1.3.91 | IL_RS08525 | -
rxn00369_c0: GTP:cytidine 5'-phosphotransferase | GTP + Cytidine <=> GDP + CMP + H+ | cytosol | 2.7.1.-, 2.7.1.48 | udk | -
rxn00365_c0: ATP:cytidine 5'-phosphotransferase | ATP + Cytidine <=> ADP + CMP + H+ | cytosol | 2.7.1.-, 2.7.1.213, 2.7.1.48 | udk | -
rxn00714_c0: P1,P4-bis(5'-uridyl)-tetraphosphate uridylohydrolase | H2O + UppppU => UTP + H+ + UMP | cytosol | 3.6.1.17 | IL_RS03635 | -
rxn00414_c0: hydrogen-carbonate:L-glutamine amido-ligase (ADP-forming, carbamate-phosphorylating) | H2O + 2 ATP + L-Glutamine + H2CO3 => 2 ADP + Phosphate + L-Glutamate + 2 H+ + Carbamoylphosphate | cytosol | 6.3.5.5 | carB and carA | -
rxn01018_c0: Carbamoyl-phosphate:L-aspartate carbamoyltransferase | L-Aspartate + Carbamoylphosphate => Phosphate + H+ + N-Carbamoyl-L-aspartate | cytosol | 2.1.3.2 | IL_RS07820 and IL_RS11510 | -

Genes: cmk, ndk, IL_RS08525, nrdD, pyrF, pyrE, pyrC, udk, deoA, IL_RS01845, truB, truA, IL_RS06725, rluB, IL_RS11410, rluD, rluC, IL_RS03930, IL_RS07820, IL_RS11510, IL_RS03635, dcd, carB, carA, nrdB, nrdA, surE, deoD, dut, tmk, trxB, IL_RS02575